Leptolyngbya_sp.O-77 (paromita98/RECONSTRUCTION-OF-GENOME-SCALE-METABOLIC-MODEL): TRPSYN-PWY2
Organism: an organism or community that the file does not name
8 reactions and 8 genes.

1. chorismate pyruvate-lyase (amino-accepting; anthranilate-forming), EC 4.1.3.27
   NH3 + Chorismate → H2O + H+ + Pyruvate + Anthranilate  (cytosol)
   Genes: NZ_AP017367_1_3964487_3965068 and NZ_AP017367_1_4929096_4927561

2. N-(5-Phospho-D-ribosyl)anthranilate:pyrophosphate phosphoribosyl-transferase, EC 2.4.2.18
   PRPP + Anthranilate → PPi + H+ + N-5-phosphoribosyl-anthranilate  (cytosol)
   Genes: NZ_AP017367_1_4571124_4570222

3. N-(5-Phospho-beta-D-ribosyl)anthranilate ketol-isomerase, EC 5.3.1.24
   N-5-phosphoribosyl-anthranilate ⇌ 1-(2-carboxyphenylamino)-1-deoxyribulose 5-phosphate  (cytosol)
   Genes: NZ_AP017367_1_1301433_1300801

4. 1-(2-Carboxyphenylamino)-1-deoxy-D-ribulose-5-phosphate carboxy-lyase(cyclizing), EC 4.1.1.48
   H+ + 1-(2-carboxyphenylamino)-1-deoxyribulose 5-phosphate → H2O + CO2 + Indoleglycerol phosphate  (cytosol)
   Genes: NZ_AP017367_1_3705134_3705919

5. (1S,2R)-1-C-(indol-3-yl)glycerol 3-phosphate D-glyceraldehyde-3-phosphate-lyase, EC 4.2.1.20
   Indoleglycerol phosphate ⇌ indol + Glyceraldehyde3-phosphate  (cytosol)
   Genes: NZ_AP017367_1_2715147_2715887 and NZ_AP017367_1_5188923_5187733

6. L-serine hydro-lyase (adding indole; L-tryptophan-forming), EC 4.2.1.20
   L-Serine + indol → H2O + L-Tryptophan  (cytosol)
   Genes: NZ_AP017367_1_2715147_2715887 and NZ_AP017367_1_5188923_5187727

7. L-serine hydro-lyase [adding 1-C-(indol-3-yl)glycerol 3-phosphate; L-tryptophan and glyceraldehyde-3-phosphate-forming], EC 4.2.1.20
   L-Serine + Indoleglycerol phosphate → H2O + L-Tryptophan + Glyceraldehyde3-phosphate  (cytosol)
   Genes: NZ_AP017367_1_2715147_2715887 and NZ_AP017367_1_5188923_5187733

8. Chorismate pyruvate-lyase (amino-accepting), EC 4.1.3.27
   L-Glutamine + Chorismate → H+ + Pyruvate + L-Glutamate + Anthranilate  (cytosol)
   Genes: NZ_AP017367_1_3964487_3965068 and NZ_AP017367_1_4929096_4927561

Genes: NZ_AP017367_1_2715147_2715887, NZ_AP017367_1_5188923_5187727, NZ_AP017367_1_3964487_3965068, NZ_AP017367_1_4929096_4927561, NZ_AP017367_1_4571124_4570222, NZ_AP017367_1_5188923_5187733, NZ_AP017367_1_3705134_3705919, NZ_AP017367_1_1301433_1300801